Lactobacillus plantarum strain MF1298 (Tjmoutinho/Lactobacillus): Citrate cycle (TCA cycle)
Organism: Lactiplantibacillus plantarum
3 reactions and 3 genes.
The model file names no subsystems; reactions are grouped by the subsystem or pathway that their identifiers have in BiGG, VMH, KEGG or MetaCyc, so a group may be only a fragment of its pathway.

- L-Malate ⇌ H2O + Fumarate in the cytosol. (S)-malate hydro-lyase (fumarate-forming) (EC 4.2.1.2), encoded by 1590_._323_._peg_._907.
- Lipoamide + 3-Carboxy-1-hydroxypropyl-ThPP ⇌ TPP + S-Succinyldihydrolipoamide in the cytosol. 3-Carboxy-1-hydroxypropyl-ThPP:lipoamde (EC 1.2.4.2), encoded by 1590_._323_._peg_._3241 or 1590_._323_._peg_._3311.
- 2-Oxoglutarate + TPP + H+ → CO2 + 3-Carboxy-1-hydroxypropyl-ThPP in the cytosol. 2-Oxoglutarate:Thiamin diphosphate 2-oxidoreductase(decarboxylating (EC 1.2.4.2), encoded by 1590_._323_._peg_._3241 or 1590_._323_._peg_._3311.

Genes: 1590_._323_._peg_._3241, 1590_._323_._peg_._3311, 1590_._323_._peg_._907